Cardiolipin Biosynthesis CL(10:0/14:1(11Z)/16:1(9Z)/28:1(11Z)) (PW004369)

Organism: Saccharomyces cerevisiae S288C
Source: YMDB

Reactions of these enzymes among the pathway's metabolites
1. PA(10:0/14:1(11Z)) + Hydrogen Ion + Cytidine triphosphate => Pyrophosphate + CDP-DG(10:0/14:1(11Z)); enzyme: Phosphatidate cytidylyltransferase (CDS1), Phosphatidate cytidylyltransferase, mitochondrial (TAM41)
2. CDP-DG(10:0/14:1(11Z)) + Glycerol 3-phosphate => PGP(16:0/16:0) + Hydrogen Ion + Cytidine monophosphate; enzyme: CDP-diacylglycerol--glycerol-3-phosphate 3-phosphatidyltransferase (PGS1)
3. PGP(16:0/16:0) + water => phosphate + PG(16:0/16:0); enzyme: Phosphatidylglycerophosphatase GEP4, mitochondrial (GEP4)
4. PG(16:0/16:0) + CDP-DG(16:1(9Z)/28:1(11Z)) => Cytidine monophosphate + Hydrogen Ion + CL(10:0/14:1(11Z)/16:1(9Z)/28:1(11Z)); enzyme: Cardiolipin synthase (CRD1)
5. CL(10:0/14:1(11Z)/16:1(9Z)/28:1(11Z)) => 1-MLCL(0:0/16:0/16:0/16:0); enzyme: Cld1p (N1P9W4)
6. 2-MLCL(16:0/16:0/16:0/0:0) => CL(10:0/14:1(11Z)/16:1(9Z)/28:1(11Z)); enzyme: Taz1p (N1NWI7)

Proteins
Probable 1-acyl-sn-glycerol-3-phosphate acyltransferase (SLC1, YDL052C, P33333); Glycerol-3-phosphate O-acyltransferase 1 (GPT1, YBL011W, P32784); Glycerol-3-phosphate O-acyltransferase 2 (GPT2, YKR067W, P36148); Lysophospholipid acyltransferase (ALE1, YOR175C, Q08548); CDP-diacylglycerol--glycerol-3-phosphate 3-phosphatidyltransferase (PGS1, YCL004W, P25578); Phosphatidate cytidylyltransferase (CDS1, YBR029C, P38221); Cardiolipin synthase (CRD1, YDL142C, Q07560); Lipase 5 (TGL5, YOR081C, Q12043); Lipase 4 (TGL4, YKR089C, P36165); Phosphatidylglycerophosphatase GEP4, mitochondrial (GEP4, YHR100C, P38812); Taz1p (N1NWI7); Cld1p (N1P9W4); Mitochondrial distribution and morphology protein 35 (MDM35, YKL053C-A, O60200); Mitochondrial distribution and morphology protein 10 (MDM10, YAL010C, P18409); Maintenance of mitochondrial morphology protein 1 (MMM1, YLL006W, P41800); Mitochondrial distribution and morphology protein 34 (MDM34, YGL219C, P53083); Phosphatidate cytidylyltransferase, mitochondrial (TAM41, YGR046W, P53230); Protein UPS1, mitochondrial (UPS1, YLR193C, Q05776); Lysophosphatidic acid:oleoyl-CoA acyltransferase 1 (LOA1, YPR139C, Q06508); Mitochondrial distribution and morphology protein 12 (MDM12, YOL009C, Q92328)

Metabolites
Coenzyme A; Glycerol 3-phosphate; Pyrophosphate; LPA(16:0/0:0); Cytidine triphosphate; Palmityl-CoA; Dihydroxyacetone phosphate; Cytidine monophosphate; NADPH; NADP; hexadec-2-enoyl-CoA; palmitoyl-CoA; hydron; water; phosphate; PA(16:0/16:1(9Z)); CL(10:0/14:1(11Z)/16:1(9Z)/28:1(11Z)); 1-MLCL(0:0/16:0/16:0/16:0); 2-MLCL(16:0/16:0/16:0/0:0); CDP-DG(10:0/14:1(11Z)); CDP-DG(16:1(9Z)/28:1(11Z)); PA(10:0/14:1(11Z)); PGP(16:0/16:0); PG(16:0/16:0); Glycerone phosphate